Metabolic pathways - Buttiauxella sp. 3AFRM03 (part 3 of 10)
KEGG pathway buf01100
Organism: Buttiauxella sp. 3AFRM03 (Prokaryotes > Bacteria > Enterobacteria > Buttiauxella)
Genes are placed on KEGG's reference pathway by orthology. The organism may not use every step.

[Riboflavin biosynthesis, plants and bacteria, GTP => riboflavin/FMN/FAD (module M00125, complete in this genome)]
(8) Riboflavin <=> FMN. ATP + Riboflavin <=> ADP + FMN (R00549, EC 2.7.1.26). Catalysed by riboflavin kinase / FMN adenylyltransferase: D8682_18965.
(9) FMN <=> FAD. ATP + FMN <=> Diphosphate + FAD (R00161, EC 2.7.7.2). Catalysed by riboflavin kinase / FMN adenylyltransferase: D8682_18965.

[Menaquinone biosynthesis, chorismate (+ polyprenyl-PP) => menaquinol (module M00116, complete in this genome)]
(1) Chorismate <=> Isochorismate (R01717, EC 5.4.4.2). Catalysed by isochorismate synthase: entC (D8682_09775); menaquinone-specific isochorismate synthase: menF (D8682_08930).
(2) Isochorismate <=> 2-Succinyl-5-enolpyruvyl-6-hydroxy-3-cyclohexene-1-carboxylate. Isochorismate + 2-Oxoglutarate <=> 2-Succinyl-5-enolpyruvyl-6-hydroxy-3-cyclohexene-1-carboxylate + CO2 (R08165, EC 2.2.1.9). Catalysed by 2-succinyl-5-enolpyruvyl-6-hydroxy-3-cyclohexene-1-carboxylate synthase: D8682_08925.
(3) 2-Succinyl-5-enolpyruvyl-6-hydroxy-3-cyclohexene-1-carboxylate <=> (1R,6R)-6-Hydroxy-2-succinylcyclohexa-2,4-diene-1-carboxylate. 2-Succinyl-5-enolpyruvyl-6-hydroxy-3-cyclohexene-1-carboxylate <=> (1R,6R)-6-Hydroxy-2-succinylcyclohexa-2,4-diene-1-carboxylate + Pyruvate (R08166, EC 4.2.99.20). Catalysed by 2-succinyl-6-hydroxy-2,4-cyclohexadiene-1-carboxylate synthase: D8682_08920.
(4) (1R,6R)-6-Hydroxy-2-succinylcyclohexa-2,4-diene-1-carboxylate <=> 2-Succinylbenzoate. 2-Succinylbenzoate + H2O <=> (1R,6R)-6-Hydroxy-2-succinylcyclohexa-2,4-diene-1-carboxylate (R04031, EC 4.2.1.113). Catalysed by o-succinylbenzoate synthase: D8682_08910.
(5) 2-Succinylbenzoate <=> 2-Succinylbenzoyl-CoA. ATP + 2-Succinylbenzoate + CoA <=> AMP + Diphosphate + 2-Succinylbenzoyl-CoA (R04030, EC 6.2.1.26). Catalysed by o-succinylbenzoate---CoA ligase: D8682_08905.
(6) 2-Succinylbenzoyl-CoA <=> 1,4-Dihydroxy-2-naphthoyl-CoA. 2-Succinylbenzoyl-CoA <=> 1,4-Dihydroxy-2-naphthoyl-CoA + H2O (R07263, EC 4.1.3.36). Catalysed by naphthoate synthase: menB (D8682_08915).
(7) 1,4-Dihydroxy-2-naphthoyl-CoA <=> 1,4-Dihydroxy-2-naphthoate. 1,4-Dihydroxy-2-naphthoyl-CoA + H2O <=> 1,4-Dihydroxy-2-naphthoate + CoA (R07262, EC 3.1.2.28). Catalysed by 1,4-dihydroxy-2-naphthoyl-CoA hydrolase: D8682_25580.
(8) 1,4-Dihydroxy-2-naphthoate + all-trans-Polyprenyl diphosphate <=> Demethylmenaquinol. all-trans-Polyprenyl diphosphate + 1,4-Dihydroxy-2-naphthoate <=> Demethylmenaquinol + Diphosphate + CO2 (R10757, EC 2.5.1.74). Catalysed by 1,4-dihydroxy-2-naphthoate polyprenyltransferase: D8682_14985.
(9) Demethylmenaquinol <=> Menaquinol. Demethylmenaquinol + S-Adenosyl-L-methionine <=> Menaquinol + S-Adenosyl-L-homocysteine (R09736, EC 2.1.1.163). Catalysed by demethylmenaquinone methyltransferase / 2-methoxy-6-polyprenyl-1,4-benzoquinol methylase: ubiE (D8682_14495).

[Ubiquinone biosynthesis, prokaryotes, chorismate (+ polyprenyl-PP) => ubiquinol (module M00117, complete in this genome)]
(1) Chorismate <=> 4-Hydroxybenzoate. 4-Hydroxybenzoate + Pyruvate <=> Chorismate (R01302, EC 4.1.3.40). Catalysed by chorismate lyase: D8682_14045.
(2) 4-Hydroxybenzoate + all-trans-Polyprenyl diphosphate <=> 4-Hydroxy-3-polyprenylbenzoate. all-trans-Polyprenyl diphosphate + 4-Hydroxybenzoate <=> 4-Hydroxy-3-polyprenylbenzoate + Diphosphate (R05000, EC 2.5.1.39). Catalysed by 4-hydroxybenzoate polyprenyltransferase: D8682_14040.
(3) 4-Hydroxy-3-polyprenylbenzoate <=> 2-Polyprenylphenol. 2-Polyprenylphenol + CO2 <=> 4-Hydroxy-3-polyprenylbenzoate (R04985, EC 4.1.1.98). Catalysed by 4-hydroxy-3-polyprenylbenzoate decarboxylase: D8682_14450; flavin prenyltransferase: D8682_22495.
(4) 2-Polyprenylphenol <=> 2-Polyprenyl-6-hydroxyphenol. 2-Polyprenylphenol + NADPH + H+ + Oxygen <=> 2-Polyprenyl-6-hydroxyphenol + NADP+ + H2O (R08768, EC 1.14.13.240). Catalysed by 2-polyprenylphenol 6-hydroxylase: D8682_19500.
(5) 2-Polyprenyl-6-hydroxyphenol <=> 2-Polyprenyl-6-methoxyphenol. 2-Polyprenyl-6-hydroxyphenol + S-Adenosyl-L-methionine <=> 2-Polyprenyl-6-methoxyphenol + S-Adenosyl-L-homocysteine (R08769, EC 2.1.1.222). Catalysed by 2-polyprenyl-6-hydroxyphenyl methylase / 3-demethylubiquinone-9 3-methyltransferase: ubiG (D8682_08840).
(6) 2-Polyprenyl-6-methoxyphenol <=> 2-Methoxy-6-all-trans-polyprenyl-1,4-benzoquinol. 2-Polyprenyl-6-methoxyphenol + Oxygen <=> 2-Methoxy-6-all-trans-polyprenyl-1,4-benzoquinol + H2O (R12658, EC 1.14.13.-). Catalysed by 2-octaprenyl-6-methoxyphenol hydroxylase: D8682_19495.
(7) 2-Methoxy-6-all-trans-polyprenyl-1,4-benzoquinol <=> 5-Methoxy-2-methyl-3-(all-trans-polyprenyl)benzene-1,4-diol. S-Adenosyl-L-methionine + 2-Methoxy-6-all-trans-polyprenyl-1,4-benzoquinol <=> S-Adenosyl-L-homocysteine + 5-Methoxy-2-methyl-3-(all-trans-polyprenyl)benzene-1,4-diol (R09737, EC 2.1.1.201). Catalysed by demethylmenaquinone methyltransferase / 2-methoxy-6-polyprenyl-1,4-benzoquinol methylase: ubiE.
(8) 5-Methoxy-2-methyl-3-(all-trans-polyprenyl)benzene-1,4-diol <=> 3-Demethylubiquinol. 5-Methoxy-2-methyl-3-(all-trans-polyprenyl)benzene-1,4-diol + Reduced acceptor + Oxygen <=> 3-Demethylubiquinol + Acceptor + H2O (R12067, EC 1.14.99.60). Catalysed by 3-demethoxyubiquinol 3-hydroxylase: D8682_09090.
(9) 3-Demethylubiquinol <=> Ubiquinol. S-Adenosyl-L-methionine + 3-Demethylubiquinol <=> S-Adenosyl-L-homocysteine + Ubiquinol (R12657, EC 2.1.1.64). Catalysed by 2-polyprenyl-6-hydroxyphenyl methylase / 3-demethylubiquinone-9 3-methyltransferase: ubiG.

[Phenylacetate degradation, phenylaxetate => acetyl-CoA/succinyl-CoA (module M00878, complete in this genome)]
(1) Phenylacetic acid <=> Phenylacetyl-CoA. ATP + Phenylacetic acid + CoA <=> AMP + Diphosphate + Phenylacetyl-CoA (R02539, EC 6.2.1.30). Catalysed by phenylacetate-CoA ligase: paaF (D8682_03055).
(2) Phenylacetyl-CoA <=> 2-(1,2-Epoxy-1,2-dihydrophenyl)acetyl-CoA. Phenylacetyl-CoA + Oxygen + NADPH + H+ <=> 2-(1,2-Epoxy-1,2-dihydrophenyl)acetyl-CoA + H2O + NADP+ (R09838, EC 1.14.13.149). Catalysed by ring-1,2-phenylacetyl-CoA epoxidase subunit PaaA: D8682_03105; ring-1,2-phenylacetyl-CoA epoxidase subunit PaaB: D8682_03100; ring-1,2-phenylacetyl-CoA epoxidase subunit PaaC: paaI (D8682_03095); ring-1,2-phenylacetyl-CoA epoxidase subunit PaaD: paaJ (D8682_03090); ring-1,2-phenylacetyl-CoA epoxidase subunit PaaE: paaK (D8682_03085).
(3) 2-(1,2-Epoxy-1,2-dihydrophenyl)acetyl-CoA <=> 2-Oxepin-2(3H)-ylideneacetyl-CoA (R09837, EC 5.3.3.18). Catalysed by 2-(1,2-epoxy-1,2-dihydrophenyl)acetyl-CoA isomerase: paaB (D8682_03075).
(4) 2-Oxepin-2(3H)-ylideneacetyl-CoA <=> 3-Oxo-5,6-dehydrosuberyl-CoA semialdehyde. 2-Oxepin-2(3H)-ylideneacetyl-CoA + H2O <=> 3-Oxo-5,6-dehydrosuberyl-CoA semialdehyde (R09836, EC 3.3.2.12). Catalysed by oxepin-CoA hydrolase / 3-oxo-5,6-dehydrosuberyl-CoA semialdehyde dehydrogenase: paaZ (D8682_03110).
(5) 3-Oxo-5,6-dehydrosuberyl-CoA semialdehyde <=> 3-Oxo-5,6-dehydrosuberyl-CoA. 3-Oxo-5,6-dehydrosuberyl-CoA semialdehyde + NADP+ + H2O <=> 3-Oxo-5,6-dehydrosuberyl-CoA + NADPH + H+ (R09820, EC 1.2.1.91). Catalysed by oxepin-CoA hydrolase / 3-oxo-5,6-dehydrosuberyl-CoA semialdehyde dehydrogenase: paaZ.
(6) 3-Oxo-5,6-dehydrosuberyl-CoA <=> 5-Carboxy-2-pentenoyl-CoA. 3-Oxo-5,6-dehydrosuberyl-CoA + CoA <=> 5-Carboxy-2-pentenoyl-CoA + Acetyl-CoA (R09839, EC 2.3.1.223). Catalysed by 3-oxo-5,6-didehydrosuberyl-CoA/3-oxoadipyl-CoA thiolase: pcaF (D8682_03060); 2-(1,2-epoxy-1,2-dihydrophenyl)acetyl-CoA isomerase: paaB.
(7) 5-Carboxy-2-pentenoyl-CoA <=> (3S)-3-Hydroxyadipyl-CoA. 5-Carboxy-2-pentenoyl-CoA + H2O <=> (3S)-3-Hydroxyadipyl-CoA (R06942, EC 4.2.1.17). Catalysed by enoyl-CoA hydratase: D8682_03080; 3-hydroxyacyl-CoA dehydrogenase / enoyl-CoA hydratase / 3-hydroxybutyryl-CoA epimerase: fadJ; 3-hydroxyacyl-CoA dehydrogenase / enoyl-CoA hydratase / 3-hydroxybutyryl-CoA epimerase / enoyl-CoA isomerase: fadB.
(8) (3S)-3-Hydroxyadipyl-CoA <=> 3-Oxoadipyl-CoA. (3S)-3-Hydroxyadipyl-CoA + NAD+ <=> 3-Oxoadipyl-CoA + NADH + H+ (R06941, EC 1.1.1.157, 1.1.1.35). Catalysed by 3-hydroxybutyryl-CoA dehydrogenase: paaC (D8682_03070); 3-hydroxyacyl-CoA dehydrogenase / enoyl-CoA hydratase / 3-hydroxybutyryl-CoA epimerase: fadJ; 3-hydroxyacyl-CoA dehydrogenase / enoyl-CoA hydratase / 3-hydroxybutyryl-CoA epimerase / enoyl-CoA isomerase: fadB.
(9) 3-Oxoadipyl-CoA <=> Succinyl-CoA. Succinyl-CoA + Acetyl-CoA <=> CoA + 3-Oxoadipyl-CoA (R00829, EC 2.3.1.16, 2.3.1.174). Catalysed by acetyl-CoA acyltransferase: fadA, fadI; 3-oxo-5,6-didehydrosuberyl-CoA/3-oxoadipyl-CoA thiolase: pcaF.

[Thiamine biosynthesis, prokaryotes, AIR (+ DXP/tyrosine) => TMP/TPP (module M00127, complete in this genome)]
(1) Sulfur-carrier protein <=> Adenylyl-[sulfur-carrier protein]. Sulfur-carrier protein + ATP <=> Adenylyl-[sulfur-carrier protein] + Diphosphate (R07459, EC 2.7.7.73). Catalysed by sulfur carrier protein ThiS adenylyltransferase: D8682_14255.
(2) Adenylyl-[sulfur-carrier protein] <=> Thiocarboxy-[sulfur-carrier protein]. [Enzyme]-S-sulfanylcysteine + Adenylyl-[sulfur-carrier protein] + Reduced acceptor <=> AMP + Thiocarboxy-[sulfur-carrier protein] + [Enzyme]-cysteine + Acceptor (R07461, EC 2.8.1.4). Catalysed by tRNA uracil 4-sulfurtransferase: thiI (D8682_10410).
(3) New starting compound: L-Tyrosine <=> Iminoglycine. L-Tyrosine + S-Adenosyl-L-methionine + Reduced acceptor <=> Iminoglycine + 4-Cresol + 5'-Deoxyadenosine + L-Methionine + Acceptor (R10246, EC 4.1.99.19). Catalysed by 2-iminoacetate synthase: thiH (D8682_14270).
(4) 1-Deoxy-D-xylulose 5-phosphate + Iminoglycine + Thiocarboxy-[sulfur-carrier protein] <=> 2-[(2R,5Z)-2-Carboxy-4-methylthiazol-5(2H)-ylidene]ethyl phosphate. 1-Deoxy-D-xylulose 5-phosphate + Iminoglycine + Thiocarboxy-[sulfur-carrier protein] <=> 2-[(2R,5Z)-2-Carboxy-4-methylthiazol-5(2H)-ylidene]ethyl phosphate + Sulfur-carrier protein + 2 H2O (R10247, EC 2.8.1.10). Catalysed by thiazole synthase: D8682_14265.
(5) 2-[(2R,5Z)-2-Carboxy-4-methylthiazol-5(2H)-ylidene]ethyl phosphate <=> 2-(2-Carboxy-4-methylthiazol-5-yl)ethyl phosphate. Reaction R09977. No gene is listed for this step.
(6) New starting compound: Aminoimidazole ribotide <=> 4-Amino-2-methyl-5-(phosphooxymethyl)pyrimidine. Aminoimidazole ribotide + S-Adenosyl-L-methionine <=> 4-Amino-2-methyl-5-(phosphooxymethyl)pyrimidine + 5'-Deoxyadenosine + L-Methionine + Formate + CO (R03472, EC 4.1.99.17). Catalysed by phosphomethylpyrimidine synthase: thiC (D8682_14245).
(7) 4-Amino-2-methyl-5-(phosphooxymethyl)pyrimidine <=> 4-Amino-5-hydroxymethyl-2-methylpyrimidine diphosphate. ATP + 4-Amino-2-methyl-5-(phosphooxymethyl)pyrimidine <=> ADP + 4-Amino-5-hydroxymethyl-2-methylpyrimidine diphosphate (R04509, EC 2.7.4.7). Catalysed by hydroxymethylpyrimidine/phosphomethylpyrimidine kinase: thiD (D8682_23540).
(8) 4-Amino-5-hydroxymethyl-2-methylpyrimidine diphosphate + 2-(2-Carboxy-4-methylthiazol-5-yl)ethyl phosphate <=> Thiamin monophosphate. 4-Amino-5-hydroxymethyl-2-methylpyrimidine diphosphate + 2-(2-Carboxy-4-methylthiazol-5-yl)ethyl phosphate <=> Thiamin monophosphate + Diphosphate + CO2 (R10712, EC 2.5.1.3). Catalysed by thiamine-phosphate pyrophosphorylase: D8682_14250.
(9) Thiamin monophosphate <=> Thiamin diphosphate. ATP + Thiamin monophosphate <=> ADP + Thiamin diphosphate (R00617, EC 2.7.4.16). Catalysed by thiamine-monophosphate kinase: D8682_10450.

[Deoxyribonucleotide biosynthesis, ADP/GDP/CDP/UDP => dATP/dGTP/dCTP/dUTP (module M00053, complete in this genome)]
(1) ADP <=> dADP. dADP + Thioredoxin disulfide + H2O <=> Thioredoxin + ADP (R02017, EC 1.17.4.1). Catalysed by ribonucleoside-diphosphate reductase alpha chain: D8682_08850, nrdE (D8682_20635); ribonucleoside-diphosphate reductase beta chain: D8682_08855, nrdF (D8682_20630).
(2) dADP <=> dATP. ATP + dADP <=> ADP + dATP (R01137, EC 2.7.4.6). Catalysed by nucleoside-diphosphate kinase: D8682_21565.
(3) New starting compound: GDP <=> dGDP. dGDP + Thioredoxin disulfide + H2O <=> GDP + Thioredoxin (R02019, EC 1.17.4.1). Catalysed by ribonucleoside-diphosphate reductase alpha chain: D8682_08850, nrdE; ribonucleoside-diphosphate reductase beta chain: D8682_08855, nrdF.
(4) dGDP <=> dGTP. ATP + dGDP <=> ADP + dGTP (R01857, EC 2.7.4.6). Catalysed by nucleoside-diphosphate kinase: D8682_21565.
(5) New starting compound: CDP <=> dCDP. dCDP + Thioredoxin disulfide + H2O <=> Thioredoxin + CDP (R02024, EC 1.17.4.1). Catalysed by ribonucleoside-diphosphate reductase alpha chain: D8682_08850, nrdE; ribonucleoside-diphosphate reductase beta chain: D8682_08855, nrdF.
(6) dCDP <=> dCTP. ATP + dCDP <=> ADP + dCTP (R02326, EC 2.7.4.6). Catalysed by nucleoside-diphosphate kinase: D8682_21565.
(7) New starting compound: UDP <=> dUDP. dUDP + Thioredoxin disulfide + H2O <=> Thioredoxin + UDP (R02018, EC 1.17.4.1). Catalysed by ribonucleoside-diphosphate reductase alpha chain: D8682_08850, nrdE; ribonucleoside-diphosphate reductase beta chain: D8682_08855, nrdF.
(8) dUDP <=> dUTP. ATP + dUDP <=> ADP + dUTP (R02331, EC 2.7.4.6). Catalysed by nucleoside-diphosphate kinase: D8682_21565.

[Gluconeogenesis, oxaloacetate => fructose-6P (module M00003, complete in this genome)]
(1) Oxaloacetate <=> Phosphoenolpyruvate. ATP + Oxaloacetate <=> ADP + Phosphoenolpyruvate + CO2 (R00341, EC 4.1.1.49). Catalysed by phosphoenolpyruvate carboxykinase (ATP): pckA (D8682_17020).
(2) Phosphoenolpyruvate <=> 2-Phospho-D-glycerate. Reaction R00658 (D8682_20290), as in step 9 of module M00001.
(3) 2-Phospho-D-glycerate <=> 3-Phospho-D-glycerate. Reaction R01518 (D8682_22925, D8682_15105, gpmB), as in step 8 of module M00001.
(4) 3-Phospho-D-glycerate <=> 3-Phospho-D-glyceroyl phosphate. Reaction R01512 (D8682_19395), as in step 7 of module M00001.
(5) 3-Phospho-D-glyceroyl phosphate <=> D-Glyceraldehyde 3-phosphate. Reaction R01061 (gap, D8682_24840), as in step 6 of module M00001.
(6) D-Glyceraldehyde 3-phosphate <=> Glycerone phosphate. Reaction R01015 (D8682_15035), as in step 5 of module M00001.
(7) Glycerone phosphate + D-Glyceraldehyde 3-phosphate <=> D-Fructose 1,6-bisphosphate. Reaction R01068 (D8682_13815, D8682_19400, D8682_23565), as in step 4 of module M00001.
(8) D-Fructose 1,6-bisphosphate <=> D-Fructose 6-phosphate. D-Fructose 1,6-bisphosphate + H2O <=> D-Fructose 6-phosphate + Orthophosphate (R00762, EC 3.1.3.11). Catalysed by fructose-1,6-bisphosphatase II: glpX (D8682_15010), D8682_19375; fructose-1,6-bisphosphatase I: D8682_12940.

[Benzoate degradation, benzoate => catechol / methylbenzoate => methylcatechol (module M00551, complete in this genome)]
(1) Benzoate <=> (1R,6S)-1,6-Dihydroxycyclohexa-2,4-diene-1-carboxylate. Benzoate + NADH + H+ + Oxygen <=> (1R,6S)-1,6-Dihydroxycyclohexa-2,4-diene-1-carboxylate + NAD+ (R05621, EC 1.14.12.10). Catalysed by benzoate/toluate 1,2-dioxygenase subunit alpha: D8682_03290; benzoate/toluate 1,2-dioxygenase subunit beta: D8682_03285; benzoate/toluate 1,2-dioxygenase reductase component: D8682_03280.
(2) (1R,6S)-1,6-Dihydroxycyclohexa-2,4-diene-1-carboxylate <=> Catechol. (1R,6S)-1,6-Dihydroxycyclohexa-2,4-diene-1-carboxylate + NAD+ <=> Catechol + NADH + CO2 + H+ (R00813, EC 1.3.1.25). Catalysed by dihydroxycyclohexadiene carboxylate dehydrogenase: D8682_03275.
(3) New starting compound: Toluate <=> cis-1,2-Dihydroxy-4-methylcyclohexa-3,5-diene-1-carboxylate. Toluate + Oxygen + NADH + H+ <=> cis-1,2-Dihydroxy-4-methylcyclohexa-3,5-diene-1-carboxylate + NAD+ (R05290, EC 1.14.12.-). Catalysed by benzoate/toluate 1,2-dioxygenase subunit alpha: D8682_03290; benzoate/toluate 1,2-dioxygenase subunit beta: D8682_03285; benzoate/toluate 1,2-dioxygenase reductase component: D8682_03280.
(4) cis-1,2-Dihydroxy-4-methylcyclohexa-3,5-diene-1-carboxylate <=> 4-Methylcatechol. cis-1,2-Dihydroxy-4-methylcyclohexa-3,5-diene-1-carboxylate + NAD+ <=> 4-Methylcatechol + CO2 + NADH + H+ (R05292, EC 1.3.1.67). Catalysed by dihydroxycyclohexadiene carboxylate dehydrogenase: D8682_03275.
(5) New starting compound: o-Toluate <=> 1,2-Dihydroxy-6-methylcyclohexa-3,5-dienecarboxylate. o-Toluate + Oxygen + NADH + H+ <=> 1,2-Dihydroxy-6-methylcyclohexa-3,5-dienecarboxylate + NAD+ (R05428, EC 1.14.12.-). Catalysed by benzoate/toluate 1,2-dioxygenase subunit alpha: D8682_03290; benzoate/toluate 1,2-dioxygenase subunit beta: D8682_03285; benzoate/toluate 1,2-dioxygenase reductase component: D8682_03280.
(6) 1,2-Dihydroxy-6-methylcyclohexa-3,5-dienecarboxylate <=> 2,3-Dihydroxytoluene. 1,2-Dihydroxy-6-methylcyclohexa-3,5-dienecarboxylate + NAD+ <=> 2,3-Dihydroxytoluene + NADH + CO2 + H+ (R05314, EC 1.3.1.68). Catalysed by dihydroxycyclohexadiene carboxylate dehydrogenase: D8682_03275.
(7) New starting compound: m-Methylbenzoate <=> 1,6-Dihydroxy-5-methylcyclohexa-2,4-dienecarboxylate. m-Methylbenzoate + NADH + Oxygen + H+ <=> 1,6-Dihydroxy-5-methylcyclohexa-2,4-dienecarboxylate + NAD+ (R05665, EC 1.14.12.-). Catalysed by benzoate/toluate 1,2-dioxygenase subunit alpha: D8682_03290; benzoate/toluate 1,2-dioxygenase subunit beta: D8682_03285; benzoate/toluate 1,2-dioxygenase reductase component: D8682_03280.
(8) 1,6-Dihydroxy-5-methylcyclohexa-2,4-dienecarboxylate <=> 2,3-Dihydroxytoluene. 1,6-Dihydroxy-5-methylcyclohexa-2,4-dienecarboxylate + NAD+ <=> 2,3-Dihydroxytoluene + CO2 + NADH + H+ (R05309, EC 1.3.1.-). Catalysed by dihydroxycyclohexadiene carboxylate dehydrogenase: D8682_03275.

[Siroheme biosynthesis, glutamyl-tRNA => siroheme (module M00846, complete in this genome)]
(1) L-Glutamyl-tRNA(Glu) <=> (S)-4-Amino-5-oxopentanoate. Reaction R04109 (D8682_25900), as in step 2 of module M00121.
(2) (S)-4-Amino-5-oxopentanoate <=> 5-Aminolevulinate. Reaction R02272 (hemL), as in step 3 of module M00121.
(3) 5-Aminolevulinate <=> Porphobilinogen. Reaction R00036 (hemB), as in step 4 of module M00121.
(4) Porphobilinogen <=> Hydroxymethylbilane. Reaction R00084 (D8682_14620), as in step 5 of module M00121.
(5) Hydroxymethylbilane <=> Uroporphyrinogen III. Reaction R03165 (D8682_14625), as in step 6 of module M00121.
(6) Uroporphyrinogen III <=> Precorrin 2. 2 S-Adenosyl-L-methionine + Uroporphyrinogen III <=> 2 S-Adenosyl-L-homocysteine + Precorrin 2 (R03194, EC 2.1.1.107). Catalysed by uroporphyrin-III C-methyltransferase / precorrin-2 dehydrogenase / sirohydrochlorin ferrochelatase: cobA (D8682_17165); uroporphyrin-III C-methyltransferase: cobA (D8682_20805); uroporphyrin-III C-methyltransferase: D8682_14630.
(7) Precorrin 2 <=> Sirohydrochlorin. Precorrin 2 + NAD+ <=> Sirohydrochlorin + NADH + H+ (R03947, EC 1.3.1.76). Catalysed by uroporphyrin-III C-methyltransferase / precorrin-2 dehydrogenase / sirohydrochlorin ferrochelatase: cobA.
(8) Sirohydrochlorin <=> Siroheme. Siroheme + 2 H+ <=> Fe2+ + Sirohydrochlorin (R02864, EC 4.99.1.4). Catalysed by uroporphyrin-III C-methyltransferase / precorrin-2 dehydrogenase / sirohydrochlorin ferrochelatase: cobA.

[Ubiquinone biosynthesis, O2-independent, prokaryotes, chorismate (+ polyprenyl-PP) => ubiquinol (module M00989, complete in this genome)]
(1) Chorismate <=> 4-Hydroxybenzoate. Reaction R01302 (D8682_14045), as in step 1 of module M00117.
(2) 4-Hydroxybenzoate + all-trans-Polyprenyl diphosphate <=> 4-Hydroxy-3-polyprenylbenzoate. Reaction R05000 (D8682_14040), as in step 2 of module M00117.
(3) 4-Hydroxy-3-polyprenylbenzoate <=> 2-Polyprenylphenol. Reaction R04985 (D8682_14450, D8682_22495), as in step 3 of module M00117.
(4) 2-Polyprenylphenol <=> 2-Polyprenyl-6-hydroxyphenol. 2-Polyprenylphenol + Prephenate + Acceptor <=> 2-Polyprenyl-6-hydroxyphenol + Phenylpyruvate + CO2 + Reduced acceptor (R13439, EC 1.97.1.15). Catalysed by 2-(all-trans-polyprenyl)phenol 6-hydroxylase (prephenate) UbiU: D8682_18220; 2-(all-trans-polyprenyl)phenol 6-hydroxylase (prephenate) UbiV: D8682_18215.
(5) 2-Polyprenyl-6-hydroxyphenol <=> 2-Polyprenyl-6-methoxyphenol. Reaction R08769 (ubiG), as in step 5 of module M00117.
(6) 2-Polyprenyl-6-methoxyphenol <=> 2-Methoxy-6-all-trans-polyprenyl-1,4-benzoquinol. 2-Polyprenyl-6-methoxyphenol + Prephenate + Acceptor <=> 2-Methoxy-6-all-trans-polyprenyl-1,4-benzoquinol + Phenylpyruvate + CO2 + Reduced acceptor (R13440, EC 1.97.1.15). Catalysed by 2-(all-trans-polyprenyl)phenol 6-hydroxylase (prephenate) UbiU: D8682_18220; 2-(all-trans-polyprenyl)phenol 6-hydroxylase (prephenate) UbiV: D8682_18215.
(7) 2-Methoxy-6-all-trans-polyprenyl-1,4-benzoquinol <=> 5-Methoxy-2-methyl-3-(all-trans-polyprenyl)benzene-1,4-diol. Reaction R09737 (ubiE), as in step 7 of module M00117.
(8) 5-Methoxy-2-methyl-3-(all-trans-polyprenyl)benzene-1,4-diol <=> 3-Demethylubiquinol. 5-Methoxy-2-methyl-3-(all-trans-polyprenyl)benzene-1,4-diol + Prephenate + Acceptor <=> 3-Demethylubiquinol + Phenylpyruvate + CO2 + Reduced acceptor (R13441, EC 1.97.1.15). Catalysed by 2-(all-trans-polyprenyl)phenol 6-hydroxylase (prephenate) UbiU: D8682_18220; 2-(all-trans-polyprenyl)phenol 6-hydroxylase (prephenate) UbiV: D8682_18215.
(9) 3-Demethylubiquinol <=> Ubiquinol. Reaction R12657 (ubiG), as in step 9 of module M00117.

[PreQ1 biosynthesis, GTP => 7-Aminomethyl-7-deazaguanine (module M00988, complete in this genome)]
(1) GTP <=> Formamidopyrimidine nucleoside triphosphate. Reaction R00428 (folE), as in step 1 of module M00126.
(2) Formamidopyrimidine nucleoside triphosphate <=> 2,5-Diaminopyrimidine nucleoside triphosphate. Reaction R05046 (folE), as in step 2 of module M00126.
(3) 2,5-Diaminopyrimidine nucleoside triphosphate <=> 2,5-Diamino-6-(5'-triphosphoryl-3',4'-trihydroxy-2'-oxopentyl)-amino-4-oxopyrimidine. Reaction R05048 (folE), as in step 3 of module M00126.
(4) 2,5-Diamino-6-(5'-triphosphoryl-3',4'-trihydroxy-2'-oxopentyl)-amino-4-oxopyrimidine <=> 7,8-Dihydroneopterin 3'-triphosphate. Reaction R04639 (folE), as in step 4 of module M00126.
(5) 7,8-Dihydroneopterin 3'-triphosphate <=> 6-Carboxy-5,6,7,8-tetrahydropterin. 7,8-Dihydroneopterin 3'-triphosphate + H2O <=> 6-Carboxy-5,6,7,8-tetrahydropterin + Acetaldehyde + Triphosphate (R09959, EC 4.1.2.50). Catalysed by 6-pyruvoyltetrahydropterin/6-carboxytetrahydropterin synthase: queD (D8682_20325).
(6) 6-Carboxy-5,6,7,8-tetrahydropterin <=> 7-Carboxy-7-carbaguanine. 6-Carboxy-5,6,7,8-tetrahydropterin <=> 7-Carboxy-7-carbaguanine + Ammonia (R10002, EC 4.3.99.3). Catalysed by 7-carboxy-7-deazaguanine synthase: queE (D8682_20320).
(7) 7-Carboxy-7-carbaguanine <=> 7-Cyano-7-carbaguanine. 2 ATP + Ammonia + 7-Carboxy-7-carbaguanine <=> 2 AMP + 2 Diphosphate + 7-Cyano-7-carbaguanine (R09978, EC 6.3.4.20). Catalysed by 7-cyano-7-deazaguanine synthase: queC (D8682_10305).
(8) 7-Cyano-7-carbaguanine <=> 7-Aminomethyl-7-carbaguanine. 7-Aminomethyl-7-carbaguanine + 2 NADP+ <=> 7-Cyano-7-carbaguanine + 2 NADPH + 2 H+ (R07605, EC 1.7.1.13). Catalysed by 7-cyano-7-deazaguanine reductase: queF (D8682_20220).

[Shikimate pathway, phosphoenolpyruvate + erythrose-4P => chorismate (module M00022, complete in this genome)]
(1) Phosphoenolpyruvate + D-Erythrose 4-phosphate <=> 2-Dehydro-3-deoxy-D-arabino-heptonate 7-phosphate. Phosphoenolpyruvate + D-Erythrose 4-phosphate + H2O <=> 2-Dehydro-3-deoxy-D-arabino-heptonate 7-phosphate + Orthophosphate (R01826, EC 2.5.1.54). Catalysed by 3-deoxy-7-phosphoheptulonate synthase: D8682_21125, D8682_22920, D8682_25535.
(2) 2-Dehydro-3-deoxy-D-arabino-heptonate 7-phosphate <=> 3-Dehydroquinate. 2-Dehydro-3-deoxy-D-arabino-heptonate 7-phosphate <=> 3-Dehydroquinate + Orthophosphate (R03083, EC 4.2.3.4). Catalysed by 3-dehydroquinate synthase: D8682_17085.
(3) 3-Dehydroquinate <=> 3-Dehydroshikimate. 3-Dehydroquinate <=> 3-Dehydroshikimate + H2O (R03084, EC 4.2.1.10). Catalysed by 3-dehydroquinate dehydratase II: aroQ (D8682_17765), D8682_22240.
(4) 3-Dehydroshikimate <=> Shikimate. Shikimate + NADP+ <=> 3-Dehydroshikimate + NADPH + H+ (R02413, EC 1.1.1.25). Catalysed by shikimate dehydrogenase: D8682_17565.
(5) Shikimate <=> Shikimate 3-phosphate. ATP + Shikimate <=> ADP + Shikimate 3-phosphate (R02412, EC 2.7.1.71). Catalysed by shikimate kinase: aroL (D8682_10615), aroK (D8682_17080).
(6) Shikimate 3-phosphate <=> 5-O-(1-Carboxyvinyl)-3-phosphoshikimate. Phosphoenolpyruvate + Shikimate 3-phosphate <=> Orthophosphate + 5-O-(1-Carboxyvinyl)-3-phosphoshikimate (R03460, EC 2.5.1.19). Catalysed by 3-phosphoshikimate 1-carboxyvinyltransferase: aroA (D8682_07620).
(7) 5-O-(1-Carboxyvinyl)-3-phosphoshikimate <=> Chorismate. 5-O-(1-Carboxyvinyl)-3-phosphoshikimate <=> Chorismate + Orthophosphate (R01714, EC 4.2.3.5). Catalysed by chorismate synthase: D8682_22360.

[Pyridoxal phosphate biosynthesis, erythrose-4P => pyridoxal-P (module M00124, complete in this genome)]
(1) D-Erythrose 4-phosphate <=> 4-Phospho-D-erythronate. D-Erythrose 4-phosphate + NAD+ + H2O <=> 4-Phospho-D-erythronate + NADH + H+ (R01825, EC 1.2.1.72). Catalysed by D-erythrose 4-phosphate dehydrogenase: D8682_19390.
(2) 4-Phospho-D-erythronate <=> 2-Oxo-3-hydroxy-4-phosphobutanoate. 4-Phospho-D-erythronate + NAD+ <=> 2-Oxo-3-hydroxy-4-phosphobutanoate + NADH + H+ (R04210, EC 1.1.1.290). Catalysed by erythronate-4-phosphate dehydrogenase: pdxB (D8682_22450).
(3) 2-Oxo-3-hydroxy-4-phosphobutanoate <=> O-Phospho-4-hydroxy-L-threonine. O-Phospho-4-hydroxy-L-threonine + 2-Oxoglutarate <=> 2-Oxo-3-hydroxy-4-phosphobutanoate + L-Glutamate (R05085, EC 2.6.1.52). Catalysed by phosphoserine aminotransferase: serC (D8682_07625).
(4) O-Phospho-4-hydroxy-L-threonine <=> 2-Amino-3-oxo-4-phosphonooxybutyrate. O-Phospho-4-hydroxy-L-threonine + NAD+ <=> 2-Amino-3-oxo-4-phosphonooxybutyrate + NADH + H+ (R05681, EC 1.1.1.262). Catalysed by 4-hydroxythreonine-4-phosphate dehydrogenase: pdxA (D8682_19160).
(5) 2-Amino-3-oxo-4-phosphonooxybutyrate <=> 3-Amino-2-oxopropyl phosphate. 2-Amino-3-oxo-4-phosphonooxybutyrate <=> 3-Amino-2-oxopropyl phosphate + CO2 (R07406, EC 1.1.1.262). Catalysed by 4-hydroxythreonine-4-phosphate dehydrogenase: pdxA.
(6) 3-Amino-2-oxopropyl phosphate <=> Pyridoxine phosphate. 3-Amino-2-oxopropyl phosphate + 1-Deoxy-D-xylulose 5-phosphate <=> Pyridoxine phosphate + Orthophosphate + 2 H2O (R05838, EC 2.6.99.2). Catalysed by pyridoxine 5-phosphate synthase: D8682_21310.
(7) Pyridoxine phosphate <=> Pyridoxal phosphate. Pyridoxine phosphate + Oxygen <=> Hydrogen peroxide + Pyridoxal phosphate (R00278, EC 1.4.3.5). Catalysed by pyridoxamine 5'-phosphate oxidase: pdxH (D8682_03975).

[UDP-MurNAc biosynthesis, Fru-6P => UDP-MurNAc (module M00995, complete in this genome)]
(1) D-Fructose 6-phosphate <=> D-Glucosamine 6-phosphate. L-Glutamine + D-Fructose 6-phosphate <=> L-Glutamate + D-Glucosamine 6-phosphate (R00768, EC 2.6.1.16). Catalysed by glutamine---fructose-6-phosphate transaminase (isomerizing): glmS (D8682_15560).
(2) D-Glucosamine 6-phosphate <=> alpha-D-Glucosamine 1-phosphate. alpha-D-Glucosamine 1-phosphate <=> D-Glucosamine 6-phosphate (R02060, EC 5.4.2.10). Catalysed by phosphoglucosamine mutase: D8682_18135.
(3) alpha-D-Glucosamine 1-phosphate <=> N-Acetyl-alpha-D-glucosamine 1-phosphate. Acetyl-CoA + alpha-D-Glucosamine 1-phosphate <=> CoA + N-Acetyl-alpha-D-glucosamine 1-phosphate (R05332, EC 2.3.1.157). Catalysed by bifunctional UDP-N-acetylglucosamine pyrophosphorylase / glucosamine-1-phosphate N-acetyltransferase: glmU (D8682_15555).
(4) N-Acetyl-alpha-D-glucosamine 1-phosphate <=> UDP-N-acetyl-alpha-D-glucosamine. UTP + N-Acetyl-alpha-D-glucosamine 1-phosphate <=> Diphosphate + UDP-N-acetyl-alpha-D-glucosamine (R00416, EC 2.7.7.23). Catalysed by bifunctional UDP-N-acetylglucosamine pyrophosphorylase / glucosamine-1-phosphate N-acetyltransferase: glmU.
(5) UDP-N-acetyl-alpha-D-glucosamine <=> UDP-N-acetyl-3-(1-carboxyvinyl)-D-glucosamine. Phosphoenolpyruvate + UDP-N-acetyl-alpha-D-glucosamine <=> UDP-N-acetyl-3-(1-carboxyvinyl)-D-glucosamine + Orthophosphate (R00660, EC 2.5.1.7). Catalysed by UDP-N-acetylglucosamine 1-carboxyvinyltransferase: murA (D8682_18055).
(6) UDP-N-acetyl-3-(1-carboxyvinyl)-D-glucosamine <=> UDP-N-acetylmuramate. UDP-N-acetylmuramate + NAD+ <=> UDP-N-acetyl-3-(1-carboxyvinyl)-D-glucosamine + NADH + H+ (R03191, EC 1.3.1.98). Catalysed by UDP-N-acetylmuramate dehydrogenase: D8682_14380. Alternatively: UDP-N-acetylmuramate + NADP+ <=> UDP-N-acetyl-3-(1-carboxyvinyl)-D-glucosamine + NADPH + H+ (R03192, EC 1.3.1.98). Catalysed by UDP-N-acetylmuramate dehydrogenase: D8682_14380.

[Tryptophan biosynthesis, chorismate => tryptophan (module M00023, complete in this genome)]
(1) Chorismate <=> Anthranilate. Chorismate + Ammonia <=> Anthranilate + Pyruvate + H2O (R00985, EC 4.1.3.27). Catalysed by anthranilate synthase component I: D8682_03780; anthranilate synthase/phosphoribosyltransferase: trpD (D8682_03785). Alternatively: Chorismate + L-Glutamine <=> Anthranilate + Pyruvate + L-Glutamate (R00986, EC 4.1.3.27). Catalysed by anthranilate synthase component I: D8682_03780; anthranilate synthase/phosphoribosyltransferase: trpD.
(2) Anthranilate <=> N-(5-Phospho-D-ribosyl)anthranilate. N-(5-Phospho-D-ribosyl)anthranilate + Diphosphate <=> Anthranilate + 5-Phospho-alpha-D-ribose 1-diphosphate (R01073, EC 2.4.2.18). Catalysed by anthranilate synthase/phosphoribosyltransferase: trpD.
(3) N-(5-Phospho-D-ribosyl)anthranilate <=> 1-(2-Carboxyphenylamino)-1-deoxy-D-ribulose 5-phosphate (R03509, EC 5.3.1.24). Catalysed by indole-3-glycerol phosphate synthase / phosphoribosylanthranilate isomerase: trpF (D8682_03790).
(4) 1-(2-Carboxyphenylamino)-1-deoxy-D-ribulose 5-phosphate <=> Indoleglycerol phosphate. 1-(2-Carboxyphenylamino)-1-deoxy-D-ribulose 5-phosphate <=> Indoleglycerol phosphate + CO2 + H2O (R03508, EC 4.1.1.48). Catalysed by indole-3-glycerol phosphate synthase / phosphoribosylanthranilate isomerase: trpF.
(5) Indoleglycerol phosphate <=> L-Tryptophan. L-Serine + Indoleglycerol phosphate <=> L-Tryptophan + D-Glyceraldehyde 3-phosphate + H2O (R02722, EC 4.2.1.20). Catalysed by tryptophan synthase alpha chain: D8682_03800; tryptophan synthase beta chain: trpB (D8682_03795).

[De novo pyrimidine biosynthesis, glutamine (+ PRPP) => UMP (module M00051, complete in this genome)]
(1) L-Glutamine <=> Carbamoyl phosphate. 2 ATP + L-Glutamine + HCO3- + H2O <=> 2 ADP + Orthophosphate + L-Glutamate + Carbamoyl phosphate (R00575, EC 6.3.5.5). Catalysed by carbamoyl-phosphate synthase large subunit: D8682_19115; carbamoyl-phosphate synthase small subunit: D8682_19110.
